One subsystem of JX_bin_31_pep (JianfengLiu1/Biohydrogen_GEMs_iMeta), a genome-scale metabolic model of an organism or community that the file does not name: 12 reactions and 4 genes.
The model file names no subsystems; reactions are grouped by the subsystem or pathway that their identifiers have in BiGG, VMH, KEGG or MetaCyc, so a group may be only a fragment of its pathway.

reaction | equation | compartment | EC | gene rule | PMID
Adenylate kinase (Inorganic triphosphate) | AMP + Inorganic triphosphate ⇌ ADP + Diphosphate | cytosol | 2.7.4.3 | JX_bin_31_GM001284 | -
Adenylate kinase (Inorganic triphosphate) | AMP + Inorganic triphosphate ⇌ ADP + Diphosphate | cytosol | - | JX_bin_31_GM001284 | -
ADPribose diphosphatase | ADPribose + H2O → AMP + Alpha-D-Ribose 5-phosphate + 2 H+ | cytosol | - | JX_bin_31_GM001595 | -
CTP synthase  NH3 | ATP + Ammonium + UTP → ADP + CTP + 2 H+ + Phosphate | cytosol | 6.3.4.2 | JX_bin_31_GM000563 | -
Deoxyuridine phosphorylase | Deoxyuridine + Phosphate ⇌ 2-Deoxy-D-ribose 1-phosphate + Uracil | cytosol | - | JX_bin_31_GM001523 | -
Purine-nucleoside phosphorylase (Deoxyadenosine) | Deoxyadenosine + Phosphate ⇌ 2-Deoxy-D-ribose 1-phosphate + Adenine | cytosol | - | JX_bin_31_GM001523 | -
Purine-nucleoside phosphorylase (Deoxyguanosine) | Deoxyguanosine + Phosphate ⇌ 2-Deoxy-D-ribose 1-phosphate + Guanine | cytosol | - | JX_bin_31_GM001523 | -
Purine-nucleoside phosphorylase (Deoxyinosine) | Deoxyinosine + Phosphate ⇌ 2-Deoxy-D-ribose 1-phosphate + Hypoxanthine | cytosol | - | JX_bin_31_GM001523 | -
Purine-nucleoside phosphorylase (Inosine) | Inosine + Phosphate ⇌ Hypoxanthine + Alpha-D-Ribose 1-phosphate | cytosol | - | JX_bin_31_GM001523 | -
Purine-nucleoside phosphorylase (Adenosine) | Adenosine + Phosphate ⇌ Adenine + Alpha-D-Ribose 1-phosphate | cytosol | - | JX_bin_31_GM001523 | -
Purine-nucleoside phosphorylase (Xanthosine) | Phosphate + Xanthosine ⇌ Alpha-D-Ribose 1-phosphate + Xanthine | cytosol | - | JX_bin_31_GM001523 | -
Purine-nucleoside phosphorylase (Guanosine) | Guanosine + Phosphate → Guanine + Alpha-D-Ribose 1-phosphate | cytosol | - | JX_bin_31_GM001523 | -

Subsystem: Nucleotide Metabolism